NAD Metabolism in an organism or community that the file does not name
Subsystem of SRR9220704.asm1 (Gibbons-Lab/2021_microbiome_course_data), a genome-scale metabolic model of an organism or community that the file does not name. It holds 6 reactions and 7 genes.
The model file names no subsystems; reactions are grouped by the subsystem or pathway that their identifiers have in BiGG, VMH, KEGG or MetaCyc, so a group may be only a fragment of its pathway.

1. Deamino-NAD+ nucleotidohydrolase (DNADDP), EC 3.6.1.22, 3.6.1.9
   Deamino-NAD+ + H2O -> AMP + 2 H+ + Nicotinate D-ribonucleotide  (cytosol)
   Genes: k141_147_17
   KEGG R03004; MetaNetX MNXR97624

2. 5'-nucleotidase (NT5C), EC 3.1.3.-, 3.1.3.5
   H2O + Nicotinate D-ribonucleotide -> Nicotinate D-ribonucleoside + Phosphate  (cytosol)
   Genes: k141_222_3 or k141_7_46 or k141_86_90
   Rhea 30935, 30936; KEGG R03346; MetaNetX MNXR102027

3. Nicotinate-mononucleotide adenylyltransferase (NADS2), EC 6.3.5.1
   ATP + Deamino-NAD+ + L-Glutamine + H2O -> AMP + L-Glutamate + H+ + NAD+ + Diphosphate  (cytosol)
   Genes: k141_102_49
   Rhea 24384, 24385; KEGG R00257; MetaNetX MNXR97678

4. Nicotinamide ribonucleotide phosphohydrolase (NMNHYD), EC 3.1.3.-, 3.1.3.5
   H2O + NMN -> Phosphate + N Ribosylnicotinamide  (cytosol)
   Genes: k141_222_3 or k141_7_46 or k141_86_90
   Rhea 30815, 30816; KEGG R02323; MetaNetX MNXR101970

5. Purine nucleoside phosphorylase (PNP), EC 2.4.2.1
   Phosphate + N Ribosylnicotinamide <-> H+ + Nicotinamide + Alpha-D-Ribose 1-phosphate  (cytosol)
   Genes: k141_137_28 or k141_270_4
   KEGG R02294; MetaNetX MNXR103048

6. Nucleotide phosphatase (NP1), EC 2.4.2.1
   H+ + Nicotinate + Alpha-D-Ribose 1-phosphate -> Nicotinate D-ribonucleoside + Phosphate  (cytosol)
   Genes: k141_270_4
   KEGG R02295; MetaNetX MNXR102011